One subsystem of The Consensus Genome-Scale Metabolic Model of Yeast (hongzhonglu/digital_cell_course), a genome-scale metabolic model of Saccharomyces cerevisiae S288C: 5 reactions and 1 gene.

- H+ + L-arabinose + NADPH -> L-arabinitol + NADP(+) in the cytoplasm. arabinose reductase (EC 1.1.1.-, 1.1.1.21), encoded by GRE3 [YHR104W].
- L-arabinitol + NAD -> H+ + NADH + L-xylulose in the cytoplasm. L-arabinitol:NAD+ 4-oxidoreductase (L-xylulose-forming) (EC 1.1.1.12), no gene assigned. added after the Biolog update (PR #149); rhea:16381;D-arabinose_C Source | MetaNetX ID curated (PR #220)
- H+ + NADPH + L-xylulose <-> NADP(+) + xylitol in the cytoplasm. Xylitol:NADP+ 4-oxidoreductase (L-xylulose-forming) (EC 1.1.1.10), no gene assigned. added after the Biolog update (PR #149); rhea:17025;D-arabinose_C Source
- D-xylose + H+ + NADPH -> NADP(+) + xylitol in the cytoplasm. xylose reductase (EC 1.1.1.-, 1.1.1.21), encoded by GRE3 [YHR104W].
- NAD + D-arabinitol -> D-xylulose + H+ + NADH in the cytoplasm. D-arabinitol:NAT 4-oxidoreductase (EC 1.1.1.11), no gene assigned. added after the Biolog update (PR #149); rhea:17921;D-arabinose_C Source

Subsystem: Pentose and glucuronate interconversions